Urea cycle in Pseudomonas aeruginosa PA21 ST175
Subsystem of AGORA2 Pseudomonas aeruginosa PA21 ST175, a genome-scale metabolic model of Pseudomonas aeruginosa PA21 ST175, version 2.01. It holds 9 reactions and 17 genes.
Reactions are grouped by the subsystem they have in other AGORA2 strains.

1. N-acetylglutamate synthase (ACGS), EC 2.3.1.1
   Acetyl-CoA + L-glutamate → N-acetyl-L-glutamate(2-) + CoA + H+  (cytoplasm)
   Genes: 1285581.3.2139_1.peg or 1285581.3.2443_19_1.peg or 1285581.3.2443_19_1.peg

2. Acetylornithine deacetylase, reversible (ACODAr), EC 3.5.1.14, 3.5.1.16
   N(2)-acetyl-L-ornithine + H2O ⇌ Acetate + Ornithine  (cytoplasm)
   Genes: 1285581.3.2817_8.peg or 1285581.3.3499.peg

3. Glycine Amidinotransferase, Cytosolic (GLYAMDTRc), EC 2.1.4.1
   L-arginine + Glycine ⇌ guanidinoacetic acid + Ornithine  (cytoplasm)
   Genes: H123_RS14950 or WP_003090868.1

4. ornithine carbamoyltransferase (OCBT), EC 2.1.3.3
   Carbamoyl phosphate + Ornithine ⇌ L-citrulline + H+ + phosphate  (cytoplasm)
   Genes: 1285581.3.2105_21.peg or 1285581.3.982_21.peg

5. Ornithine Decarboxylase (ORNDC), EC 4.1.1.17
   H+ + Ornithine → CO2 + Putrescine  (cytoplasm)
   Genes: WP_003094617.1 or WP_003098220.1 or H123_RS26970

6. Spermidine Synthase (SPMS), EC 2.5.1.16
   S-Adenosylmethioninamine + Putrescine → 5-Methylthioadenosine + H+ + Spermidine  (cytoplasm)
   Genes: WP_003103196.1 or H123_RS23375 or WP_003102234.1 or H123_RS07900

7. N-acetyl-g-glutamyl-phosphate reductase (AGPR), EC 1.2.1.38
   2-acetamido-5-oxopentanoate + NADP+ + phosphate ⇌ N-acetyl-L-gamma-glutamyl phosphate(3-) + H+ + NADPH  (cytoplasm)
   Genes: 1285581.3.5437.peg

8. Arginase (ARGN), EC 3.5.3.1
   L-arginine + H2O → Ornithine + Urea  (cytoplasm)
   Genes: WP_003101785.1

9. L-Glutamate 5-Semialdehyde Dehydratase (Spontaneous) (G5SADs)
   L-Glutamate 5-semialdehyde → 1-Pyrroline-5-carboxylate + H2O + H+  (cytoplasm)

Genes: 1285581.3.2139_1.peg, 1285581.3.2443_19_1.peg, 1285581.3.2817_8.peg, 1285581.3.3499.peg, 1285581.3.5437.peg, WP_003101785.1, H123_RS14950, WP_003090868.1, 1285581.3.2105_21.peg, 1285581.3.982_21.peg, WP_003094617.1, WP_003098220.1, H123_RS26970, WP_003103196.1, H123_RS23375, WP_003102234.1, H123_RS07900